Cardiolipin Biosynthesis CL(18:2(9Z,12Z)/18:0/18:0/20:4(5Z,8Z,11Z,14Z)) (PW300653)

Organism: Mus musculus
Category: Metabolic
Propagated by homology from PW218945

Description:
Cardiolipin (CL) is an important component of the inner mitochondrial membrane where it constitutes about 20% of the total lipid composition. It is essential for the optimal function of numerous enzymes that are involved in mitochondrial energy metabolism (Wikipedia). Cardiolipin biosynthesis occurs mainly in the mitochondria, but there also exists an alternative synthesis route for CDP-diacylglycerol that takes place in the endoplasmic reticulum. This second route may supplement this pathway. All membrane-localized enzymes are coloured dark green in the image. First, dihydroxyacetone phosphate (or glycerone phosphate) from glycolysis is used by the cytosolic enzyme glycerol-3-phosphate dehydrogenase [NAD(+)] to synthesize sn-glycerol 3-phosphate. Second, the mitochondrial outer membrane enzyme glycerol-3-phosphate acyltransferase esterifies an acyl-group to the sn-1 position of sn-glycerol 3-phosphate to form 1-acyl-sn-glycerol 3-phosphate (lysophosphatidic acid or LPA). Third, the enzyme 1-acyl-sn-glycerol-3-phosphate acyltransferase converts LPA into phosphatidic acid (PA or 1,2-diacyl-sn-glycerol 3-phosphate) by esterifying an acyl-group to the sn-2 position of the glycerol backbone. PA is then transferred to the inner mitochondrial membrane to continue cardiolipin synthesis. Fourth, magnesium-dependent phosphatidate cytidylyltransferase catalyzes the conversion of PA into CDP-diacylglycerol. Fifth, CDP-diacylglycerol--glycerol-3-phosphate 3-phosphatidyltransferase synthesizes phosphatidylglycerophosphate (PGP). Sixth, phosphatidylglycerophosphatase and protein-tyrosine phosphatase dephosphorylates PGP to form phosphatidylglycerol (PG). Last, cardiolipin synthase catalyzes the synthesis of cardiolipin by transferring a phosphatidyl group from a second CDP-diacylglycerol to PG. It requires a divalent metal cation cofactor.

Reactions among these elements:
1. Dihydroxyacetone phosphate + NADH => Glycerol 3-phosphate + NAD; catalysed by Glycerol-3-phosphate dehydrogenase [NAD(+)], cytoplasmic (Gpd1)
2. Linoleoyl-CoA + Glycerol 3-phosphate => Coenzyme A + LysoPA(18:2(9Z,12Z)/0:0); catalysed by Glycerol-3-phosphate acyltransferase (Gpam), glycerol-3-phosphate acyltransferase
3. LysoPA(18:2(9Z,12Z)/0:0) + Stearoyl-CoA => PA(18:2(9Z,12Z)/18:0) + Coenzyme A; catalysed by 1-Acyl-sn-glycerol-3-phosphate acyltransferase epsilon (Agpat5)
4. Cytidine triphosphate + PA(18:2(9Z,12Z)/18:0) => Pyrophosphate + CDP-DG(18:2(9Z,12Z)/18:0); catalysed by Phosphatidate cytidylyltransferase 2 (Cds2)
5. CDP-DG(18:2(9Z,12Z)/18:0) + Glycerol 3-phosphate => PGP(18:2(9Z,12Z)/18:0) + Cytidine monophosphate; catalysed by CDP-diacylglycerol--glycerol-3-phosphate 3-phosphatidyltransferase, mitochondrial (Pgs1)

Proteins:
Glycerol-3-phosphate dehydrogenase [NAD(+)], cytoplasmic (Gpd1, P13707); Glycerol-3-phosphate dehydrogenase [NAD(+)], cytoplasmic (Gpd1, Q5DTS5); 1-Acyl-sn-glycerol-3-phosphate acyltransferase epsilon (Agpat5, Q9D1E8); 1-acyl-sn-glycerol-3-phosphate acyltransferase epsilon (Agpat5, Q8CGN6); Phosphatidate cytidylyltransferase 2 (Cds2, Q99L43); Phosphatidate cytidylyltransferase 2 (Cds2, Q6NSU1); CDP-diacylglycerol--glycerol-3-phosphate 3-phosphatidyltransferase, mitochondrial (Pgs1, Q8BHF7); CDP-diacylglycerol--glycerol-3-phosphate 3-phosphatidyltransferase, mitochondrial (Pgs1, Q8R4R7); Phosphatidylglycerophosphatase and protein-tyrosine phosphatase 1 (Ptpmt1, Q66GT5); Phosphatidylglycerophosphatase and protein-tyrosine phosphatase 1 (Ptpmt1, Q9D622); Glycerol-3-phosphate acyltransferase; Cardiolipin synthase

Genes in the diagram:
Gpam, Crls1

Metabolites:
CDP-DG(18:0/20:4(5Z,8Z,11Z,14Z)); CDP-DG(18:2(9Z,12Z)/18:0); Coenzyme A; Cytidine monophosphate; Cytidine triphosphate; Dihydroxyacetone phosphate; Glycerol 3-phosphate; Hydrogen Ion; Linoleoyl-CoA; LysoPA(18:2(9Z,12Z)/0:0); NAD; NADH; PA(18:2(9Z,12Z)/18:0); PG(16:0/16:0); PGP(18:2(9Z,12Z)/18:0); Phosphate; Pyrophosphate; Stearoyl-CoA; Water